One subsystem of AGORA2 Escherichia coli M718, a genome-scale metabolic model of Escherichia coli M718, version 2.01: 13 reactions and 7 genes.

- N-Acetyl-D-galactosaminyl-1,4-beta-N-acetylneuraminyl-2,3-alpha-D- galactosyl-1,4-beta-D-glucosylceramide + H2O ⇌ N-acetylneuraminate + GA2 in the cytosol. N-Acetyl-D-galactosaminyl-(N-acetylneuraminyl)-D-galactosyl-D-glucosylceramide Hydrolase, encoded by WP_000871517.1.
- beta-D-Galactosyl-1,4-beta-D-glucosylceramide + N-acetylneuraminate ⇌ alpha-N-acetylneuraminosyl-(2->3)-beta-D-galactosyl-(1->4)-beta-D-glucosylceramide(1-) + H2O in the cytosol. (N-Acetylneuraminyl)-D-galactosyl-D-glucosylceramide hydrolase, encoded by WP_000871517.1.
- beta-D-Galactosyl-1,4-beta-D-glucosylceramide + H2O ⇌ D-Galactose + D-glucosyl-N-acylsphingosine in the cytosol. beta-D-Galactosyl-1,4-beta-D-glucosylceramide galactohydrolase, encoded by ECJG_RS21970.
- beta-D-Galactosyl-1,4-beta-D-glucosylceramide + H2O ⇌ beta D-Galactose + D-glucosyl-N-acylsphingosine in the cytosol. beta-D-Galactosyl-1,4-beta-D-glucosylceramide galactohydrolase, encoded by ECJG_RS21970.
- ceramide 1-phosphate(2-) + H2O → N-acylsphingosine + phosphate in the cytosol. Phosphatidate Phosphatase (EC 3.1.3.4), encoded by WP_001302045.1.
- N-acylsphingosine + Phosphatidylcholine → diglyceride + sphingomyelin betaine in the cytosol. Sphingomyelin Synthase (Homo Sapiens), encoded by WP_000461637.1.
- H2O + sphingomyelin betaine → choline phosphate(1-) + N-acylsphingosine + H+ in the cytosol. Sphingomyelin Phosphodiesterase (EC 3.1.4.12), encoded by ECJG_RS00530.
- Phosphodimethylethanolamine + S-Adenosyl-L-methionine ⇌ S-Adenosyl-L-homocysteine + choline phosphate(1-) in the cytosol. S-Adenosyl-L-Methionine:Phosphodimethylethanolamine N-Methyltransferase (EC 2.1.1.103), encoded by WP_000139070.1.
- N-methylethanolaminium phosphate(1-) + S-Adenosyl-L-methionine ⇌ Phosphodimethylethanolamine + S-Adenosyl-L-homocysteine + 2 H+ in the cytosol. S-Adenosyl-L-Methionine:Methylethanolamine Phosphate N-Methyltransferase (EC 2.1.1.103), encoded by WP_000139070.1.
- H2O + sphingosine 1-phosphate(1-) → phosphate + sphingosine(1+) in the cytosol. Phosphatidate Phosphatase (EC 3.1.3.4), encoded by WP_001302045.1.
- N-acetylneuraminosyl-D-galactosyl-N-acetyl-D-galactosaminyl-(N-acetylneuraminosyl)-D-galactosyl-D-glucosylceramide dianion + H2O → N-acetylneuraminate + ganglioside GM1 in the cytosol. Sialidase, Cytosol (Neu2), encoded by WP_000871517.1.
- H+ + Palmitoyl-CoA (n-C16:0CoA) + L-serine → (2S)-1-hydroxy-3-oxooctadecan-2-aminium + CO2 + CoA in the cytosol. Serine C-Palmitoyltransferase (EC 2.3.1.50), encoded by WP_000184816.1.
- H2O + (2S,3R)-2-azaniumyl-3-hydroxyoctadecyl phosphate → phosphate + sphinganine(1+) in the cytosol. 3-Sn-Phosphatidate Phosphohydrolase Sphingolipid Metabolism (EC 3.1.3.4), encoded by WP_001302045.1.

Subsystem: Sphingolipid metabolism